Lysine biosynthesis in an organism or community that the file does not name
Subsystem of SRR9220178.asm1 (Gibbons-Lab/2021_microbiome_course_data), a genome-scale metabolic model of an organism or community that the file does not name. It holds 4 reactions and 3 genes.
The model file names no subsystems; reactions are grouped by the subsystem or pathway that their identifiers have in BiGG, VMH, KEGG or MetaCyc, so a group may be only a fragment of its pathway.

1. Dihydrodipicolinate reductase (NADH) reversible (DHDPRx_r), EC 1.3.1.26
   2,3-Dihydrodipicolinate + H+ + Nicotinamide adenine dinucleotide - reduced → Nicotinamide adenine dinucleotide + 2,3,4,5-Tetrahydrodipicolinate  (cytosol)
   Genes: k141_0_15

2. L-2,3,4,5-tetrahydrodipicolinate N2-acetyltransferase (THPAT), EC 2.3.1.-, 2.3.1.89
   Acetyl-CoA + H2O + 2,3,4,5-Tetrahydrodipicolinate ⇌ Coenzyme A + N-Acetyl-L-2-amino-6-oxopimelate  (cytosol)
   Genes: k141_0_16

3. E N-acetyl-L,L-diaminopimelate aminotransferase (ADAPAT), EC 2.6.1.-
   L-Glutamate + N-Acetyl-L-2-amino-6-oxopimelate ⇌ 2-Oxoglutarate + N6-Acetyl-LL-2,6-diaminoheptanedioate  (cytosol)

4. N-acetyl-L,L-diaminopimelate deacetylase (DAPDA), EC 3.5.1.47
   H2O + N6-Acetyl-LL-2,6-diaminoheptanedioate ⇌ LL-2,6-Diaminoheptanedioate + Acetate  (cytosol)
   Genes: k141_0_19

Genes: k141_0_19, k141_0_15, k141_0_16